Biosynthesis of cofactors - Pseudomonas parafulva (part 2 of 2)
KEGG pathway ppv01240
Organism: Pseudomonas parafulva (Prokaryotes > Bacteria > other Gammaproteobacteria > Pseudomonas)
Genes are placed on KEGG's reference pathway by orthology. The organism may not use every step.

[Lipoic acid biosynthesis, plants and bacteria, octanoyl-ACP => dihydrolipoyl-E2/H (module M00881, complete in this genome)]
(2) [Lipoyl-carrier protein E2]-N6-octanoyl-L-lysine => Enzyme N6-(dihydrolipoyl)lysine. [Lipoyl-carrier protein E2]-N6-octanoyl-L-lysine + [Fe-S] cluster scaffold protein carrying a [4Fe-4S]2+ cluster + 2 S-Adenosyl-L-methionine + 2 Reduced [2Fe-2S] ferredoxin + 8 H+ <=> Enzyme N6-(dihydrolipoyl)lysine + [Fe-S] cluster scaffold protein + 2 Hydrogen sulfide + 4 Fe2+ + 2 L-Methionine + 2 5'-Deoxyadenosine + 2 Oxidized [2Fe-2S] ferredoxin (R12423, EC 2.8.1.8). Catalysed by lipoyl synthase: NJ69_15610.
(3) From the substrate of step 1: Octanoyl-[acp] => [Glycine cleavage system H]-N6-octanoyl-L-lysine. Octanoyl-[acp] + Glycine cleavage system H <=> [Glycine cleavage system H]-N6-octanoyl-L-lysine + Acyl-carrier protein (R12428, EC 2.3.1.181). Catalysed by lipoyl(octanoyl) transferase: NJ69_15615.
(4) [Glycine cleavage system H]-N6-octanoyl-L-lysine => Dihydrolipoylprotein. [Glycine cleavage system H]-N6-octanoyl-L-lysine + [Fe-S] cluster scaffold protein carrying a [4Fe-4S]2+ cluster + 2 S-Adenosyl-L-methionine + 2 Reduced [2Fe-2S] ferredoxin + 8 H+ <=> Dihydrolipoylprotein + [Fe-S] cluster scaffold protein + 2 Hydrogen sulfide + 4 Fe2+ + 2 L-Methionine + 2 5'-Deoxyadenosine + 2 Oxidized [2Fe-2S] ferredoxin (R12424, EC 2.8.1.8). Catalysed by lipoyl synthase: NJ69_15610.

[Glutathione biosynthesis, glutamate => glutathione (module M00118, complete in this genome)]
(1) L-Glutamate => gamma-L-Glutamyl-L-cysteine. ATP + L-Glutamate + L-Cysteine <=> ADP + Orthophosphate + gamma-L-Glutamyl-L-cysteine (R00894, EC 6.3.2.2). Catalysed by glutamate---cysteine ligase: NJ69_17340.
(2) gamma-L-Glutamyl-L-cysteine => Glutathione. ATP + gamma-L-Glutamyl-L-cysteine + Glycine <=> ADP + Orthophosphate + Glutathione (R00497, EC 6.3.2.3). Catalysed by glutathione synthase: NJ69_20880.

[Cobalamin biosynthesis, anaerobic, uroporphyrinogen III => sirohydrochlorin => cobyrinate a,c-diamide (module M00924, partly present)]
(1) Uroporphyrinogen III => Precorrin 2. Reaction R03194 (NJ69_09455, NJ69_17580), as in step 6 of module M00846.
(2) Precorrin 2 => Sirohydrochlorin. Reaction R03947 (NJ69_09455), as in step 7 of module M00846.
(3) Sirohydrochlorin => Cobalt-sirohydrochlorin. Reaction R05807. No gene is listed for this step.
(4) Cobalt-sirohydrochlorin => Cobalt-factor III. Cobalt-sirohydrochlorin + S-Adenosyl-L-methionine <=> Cobalt-factor III + S-Adenosyl-L-homocysteine (R05808, EC 2.1.1.151). Catalysed by precorrin-2/cobalt-factor-2 C20-methyltransferase: NJ69_21765.
(5) Cobalt-factor III => Cobalt-precorrin 4. S-Adenosyl-L-methionine + Cobalt-factor III + Reduced acceptor <=> S-Adenosyl-L-homocysteine + Cobalt-precorrin 4 + Acceptor (R11580, EC 2.1.1.272). Catalysed by cobalt-precorrin 5A hydrolase / cobalt-factor III methyltransferase / precorrin-3B C17-methyltransferase: NJ69_21770.
(6) Cobalt-precorrin 4 => Cobalt-precorrin 5A. Cobalt-precorrin 4 + S-Adenosyl-L-methionine <=> Cobalt-precorrin 5A + S-Adenosyl-L-homocysteine (R05810, EC 2.1.1.271). Catalysed by precorrin-4/cobalt-precorrin-4 C11-methyltransferase: NJ69_08360.
(7) Cobalt-precorrin 5A => Cobalt-precorrin 5B. Cobalt-precorrin 5A + H2O <=> Cobalt-precorrin 5B + Acetaldehyde (R07772, EC 3.7.1.12). Catalysed by cobalt-precorrin 5A hydrolase: NJ69_08355; cobalt-precorrin 5A hydrolase / cobalt-factor III methyltransferase / precorrin-3B C17-methyltransferase: NJ69_21770.
(8) Cobalt-precorrin 5B => Cobalt-precorrin 6. Cobalt-precorrin 5B + S-Adenosyl-L-methionine <=> Cobalt-precorrin 6 + S-Adenosyl-L-homocysteine (R07773, EC 2.1.1.195). Catalysed by cobalt-precorrin-5B (C1)-methyltransferase: NJ69_21745.
(9) Cobalt-precorrin 6 => Cobalt-dihydro-precorrin 6. Cobalt-precorrin 6 + NADH + H+ <=> Cobalt-dihydro-precorrin 6 + NAD+ (R05812, EC 1.3.1.106). Catalysed by precorrin-6A/cobalt-precorrin-6A reductase: NJ69_21740.
(10) Cobalt-dihydro-precorrin 6 => Cobalt-precorrin 7. Cobalt-dihydro-precorrin 6 + S-Adenosyl-L-methionine <=> Cobalt-precorrin 7 + S-Adenosyl-L-homocysteine + CO2 (R07774, EC 2.1.1.196). Catalysed by precorrin-6B C5,15-methyltransferase / cobalt-precorrin-6B C5,C15-methyltransferase: NJ69_21750.
(11) Cobalt-precorrin 7 => Cobalt-precorrin 8. Cobalt-precorrin 7 + S-Adenosyl-L-methionine <=> Cobalt-precorrin 8 + S-Adenosyl-L-homocysteine (R07775, EC 2.1.1.289). Catalysed by precorrin-6B C5,15-methyltransferase / cobalt-precorrin-6B C5,C15-methyltransferase: NJ69_21750.
(12) Cobalt-precorrin 8 <=> Cobyrinate (R05814, EC 5.4.99.60). Catalysed by precorrin-8X/cobalt-precorrin-8 methylmutase: NJ69_21760.
(13) Cobyrinate => Cob(II)yrinate a,c diamide. Cobyrinate + 2 L-Glutamine + 2 ATP + 2 H2O <=> Cob(II)yrinate a,c diamide + 2 L-Glutamate + 2 ADP + 2 Orthophosphate (R05815, EC 6.3.5.11). Catalysed by cobyrinic acid a,c-diamide synthase: NJ69_12255.

[Cobalamin biosynthesis, aerobic, uroporphyrinogen III => precorrin 2 => cobyrinate a,c-diamide (module M00925, partly present)]
(1) Uroporphyrinogen III => Precorrin 2. Reaction R03194 (NJ69_09455, NJ69_17580), as in step 6 of module M00846.
(2) Precorrin 2 => Precorrin 3A. S-Adenosyl-L-methionine + Precorrin 2 <=> S-Adenosyl-L-homocysteine + Precorrin 3A + H+ (R03948, EC 2.1.1.130). Catalysed by precorrin-2/cobalt-factor-2 C20-methyltransferase: NJ69_21765.
(3) Precorrin 3A => Precorrin 3B. Reaction R05217. No gene is listed for this step.
(4) Precorrin 3B => Precorrin 4. S-Adenosyl-L-methionine + Precorrin 3B <=> S-Adenosyl-L-homocysteine + Precorrin 4 (R05180, EC 2.1.1.131). Catalysed by cobalt-precorrin 5A hydrolase / cobalt-factor III methyltransferase / precorrin-3B C17-methyltransferase: NJ69_21770.
(5) Precorrin 4 => Precorrin 5. S-Adenosyl-L-methionine + Precorrin 4 <=> S-Adenosyl-L-homocysteine + Precorrin 5 (R05181, EC 2.1.1.133). Catalysed by precorrin-4/cobalt-precorrin-4 C11-methyltransferase: NJ69_08360.
(6) Precorrin 5 => Precorrin 6X. Precorrin 6X + Acetate + S-Adenosyl-L-homocysteine <=> Precorrin 5 + S-Adenosyl-L-methionine + H2O (R05219, EC 2.1.1.152). Catalysed by precorrin-6A synthase: NJ69_05115.
(7) Precorrin 6X => Precorrin 6Y. Precorrin 6Y + NADP+ <=> Precorrin 6X + NADPH + H+ (R05150, EC 1.3.1.54). Catalysed by precorrin-6A/cobalt-precorrin-6A reductase: NJ69_21740.
(8) Precorrin 6Y => Precorrin 8X. 2 S-Adenosyl-L-methionine + Precorrin 6Y <=> 2 S-Adenosyl-L-homocysteine + Precorrin 8X + CO2 (R05149, EC 2.1.1.132). Catalysed by precorrin-6B C5,15-methyltransferase / cobalt-precorrin-6B C5,C15-methyltransferase: NJ69_21750.
(9) Precorrin 8X <=> Hydrogenobyrinate (R05177, EC 5.4.99.61). Catalysed by precorrin-8X/cobalt-precorrin-8 methylmutase: NJ69_21760.
(10) Hydrogenobyrinate => Hydrogenobyrinate a,c diamide. Hydrogenobyrinate + 2 L-Glutamine + 2 ATP + 2 H2O <=> Hydrogenobyrinate a,c diamide + 2 Orthophosphate + 2 L-Glutamate + 2 ADP (R05224, EC 6.3.5.9). Catalysed by cobyrinic acid a,c-diamide synthase: NJ69_12255.
(11) Hydrogenobyrinate a,c diamide => Cob(II)yrinate a,c diamide. Hydrogenobyrinate a,c diamide + Cobalt ion + ATP + H2O <=> Cob(II)yrinate a,c diamide + Orthophosphate + ADP + H+ (R05227, EC 6.6.1.2). Catalysed by cobaltochelatase CobN: NJ69_09070.

[Pimeloyl-ACP biosynthesis, BioC-BioH pathway, malonyl-ACP => pimeloyl-ACP (module M00572, partly present)]
(1) Malonyl-[acyl-carrier protein] => Malonyl-[acp] methyl ester. S-Adenosyl-L-methionine + Malonyl-[acyl-carrier protein] <=> S-Adenosyl-L-homocysteine + Malonyl-[acp] methyl ester (R09543, EC 2.1.1.197). Catalysed by malonyl-CoA O-methyltransferase: NJ69_16750.
(2) Malonyl-[acp] methyl ester => 3-Ketoglutaryl-[acp] methyl ester. Malonyl-[acp] methyl ester + Malonyl-[acyl-carrier protein] <=> 3-Ketoglutaryl-[acp] methyl ester + CO2 + Acyl-carrier protein (R10115, EC 2.3.1.179, 2.3.1.41). Catalysed by 3-oxoacyl-[acyl-carrier-protein] synthase I: NJ69_10040; 3-oxoacyl-[acyl-carrier-protein] synthase II: NJ69_03760.
(3) 3-Ketoglutaryl-[acp] methyl ester => 3-Hydroxyglutaryl-[acp] methyl ester. 3-Ketoglutaryl-[acp] methyl ester + NADPH + H+ <=> 3-Hydroxyglutaryl-[acp] methyl ester + NADP+ (R10116, EC 1.1.1.100). Catalysed by 3-oxoacyl-[acyl-carrier protein] reductase: NJ69_03350, fabG (NJ69_03750), NJ69_09840, fabG (NJ69_22020).
(4) 3-Hydroxyglutaryl-[acp] methyl ester => Enoylglutaryl-[acp] methyl ester. 3-Hydroxyglutaryl-[acp] methyl ester <=> Enoylglutaryl-[acp] methyl ester + H2O (R10117, EC 4.2.1.59). Catalysed by 3-hydroxyacyl-[acyl-carrier-protein] dehydratase: NJ69_12815.
(5) Enoylglutaryl-[acp] methyl ester => Glutaryl-[acp] methyl ester. Reaction R10118. No gene is listed for this step.
(6) Glutaryl-[acp] methyl ester => 3-Ketopimeloyl-[acp] methyl ester. Glutaryl-[acp] methyl ester + Malonyl-[acyl-carrier protein] <=> 3-Ketopimeloyl-[acp] methyl ester + CO2 + Acyl-carrier protein (R10119, EC 2.3.1.179, 2.3.1.41). Catalysed by 3-oxoacyl-[acyl-carrier-protein] synthase I: NJ69_10040; 3-oxoacyl-[acyl-carrier-protein] synthase II: NJ69_03760.
(7) 3-Ketopimeloyl-[acp] methyl ester => 3-Hydroxypimeloyl-[acp] methyl ester. 3-Ketopimeloyl-[acp] methyl ester + NADPH + H+ <=> 3-Hydroxypimeloyl-[acp] methyl ester + NADP+ (R10120, EC 1.1.1.100). Catalysed by 3-oxoacyl-[acyl-carrier protein] reductase: NJ69_03350, fabG, NJ69_09840.
(8) 3-Hydroxypimeloyl-[acp] methyl ester => Enoylpimeloyl-[acp] methyl ester. 3-Hydroxypimeloyl-[acp] methyl ester <=> Enoylpimeloyl-[acp] methyl ester + H2O (R10121, EC 4.2.1.59). Catalysed by 3-hydroxyacyl-[acyl-carrier-protein] dehydratase: NJ69_12815.
(9) Enoylpimeloyl-[acp] methyl ester => Pimeloyl-[acyl-carrier protein] methyl ester. Reaction R10122. No gene is listed for this step.
(10) Pimeloyl-[acyl-carrier protein] methyl ester => Pimeloyl-[acyl-carrier protein]. Pimeloyl-[acyl-carrier protein] methyl ester + H2O <=> Pimeloyl-[acyl-carrier protein] + Methanol (R09725, EC 3.1.1.85). Catalysed by pimeloyl-[acyl-carrier protein] methyl ester esterase: NJ69_16755.

[Thiamine biosynthesis, prokaryotes, AIR (+ DXP/glycine) => TMP/TPP (module M00895, partly present)]
(1) Sulfur-carrier protein => Adenylyl-[sulfur-carrier protein]. Reaction R07459. No gene is listed for this step.
(2) Adenylyl-[sulfur-carrier protein] => Thiocarboxy-[sulfur-carrier protein]. [Enzyme]-S-sulfanylcysteine + Adenylyl-[sulfur-carrier protein] + Reduced acceptor <=> AMP + Thiocarboxy-[sulfur-carrier protein] + [Enzyme]-cysteine + Acceptor (R07461, EC 2.8.1.4). Catalysed by tRNA uracil 4-sulfurtransferase: NJ69_20570.
(3) New starting compound: Glycine => Iminoglycine. Glycine + Oxygen <=> Iminoglycine + Hydrogen peroxide (R07463, EC 1.4.3.19). Catalysed by glycine oxidase: NJ69_00595.
(4) 1-Deoxy-D-xylulose 5-phosphate + Iminoglycine + Thiocarboxy-[sulfur-carrier protein] => 2-[(2R,5Z)-2-Carboxy-4-methylthiazol-5(2H)-ylidene]ethyl phosphate. 1-Deoxy-D-xylulose 5-phosphate + Iminoglycine + Thiocarboxy-[sulfur-carrier protein] <=> 2-[(2R,5Z)-2-Carboxy-4-methylthiazol-5(2H)-ylidene]ethyl phosphate + Sulfur-carrier protein + 2 H2O (R10247, EC 2.8.1.10). Catalysed by thiazole synthase: NJ69_20050.
(5) 2-[(2R,5Z)-2-Carboxy-4-methylthiazol-5(2H)-ylidene]ethyl phosphate => 2-(2-Carboxy-4-methylthiazol-5-yl)ethyl phosphate. Reaction R09977. No gene is listed for this step.
(6) New starting compound: Aminoimidazole ribotide => 4-Amino-2-methyl-5-(phosphooxymethyl)pyrimidine. Aminoimidazole ribotide + S-Adenosyl-L-methionine <=> 4-Amino-2-methyl-5-(phosphooxymethyl)pyrimidine + 5'-Deoxyadenosine + L-Methionine + Formate + CO (R03472, EC 4.1.99.17). Catalysed by phosphomethylpyrimidine synthase: NJ69_21270.
(7) 4-Amino-2-methyl-5-(phosphooxymethyl)pyrimidine => 4-Amino-5-hydroxymethyl-2-methylpyrimidine diphosphate. ATP + 4-Amino-2-methyl-5-(phosphooxymethyl)pyrimidine <=> ADP + 4-Amino-5-hydroxymethyl-2-methylpyrimidine diphosphate (R04509, EC 2.7.4.7). Catalysed by hydroxymethylpyrimidine/phosphomethylpyrimidine kinase: NJ69_15530.
(8) 4-Amino-5-hydroxymethyl-2-methylpyrimidine diphosphate + 2-(2-Carboxy-4-methylthiazol-5-yl)ethyl phosphate => Thiamin monophosphate. 4-Amino-5-hydroxymethyl-2-methylpyrimidine diphosphate + 2-(2-Carboxy-4-methylthiazol-5-yl)ethyl phosphate <=> Thiamin monophosphate + Diphosphate + CO2 (R10712, EC 2.5.1.3). Catalysed by thiamine-phosphate pyrophosphorylase: NJ69_15535.
(9) Thiamin monophosphate => Thiamin diphosphate. ATP + Thiamin monophosphate <=> ADP + Thiamin diphosphate (R00617, EC 2.7.4.16). Catalysed by thiamine-monophosphate kinase: NJ69_15980.

[Pantothenate biosynthesis, valine/L-aspartate => pantothenate (module M00119, partly present)]
(1) L-Valine <=> 3-Methyl-2-oxobutanoic acid. L-Valine + 2-Oxoglutarate <=> 3-Methyl-2-oxobutanoic acid + L-Glutamate (R01214, EC 2.6.1.42). Catalysed by branched-chain amino acid aminotransferase: NJ69_06320.
(2) 3-Methyl-2-oxobutanoic acid => 2-Dehydropantoate. 5,10-Methylenetetrahydrofolate + 3-Methyl-2-oxobutanoic acid + H2O <=> Tetrahydrofolate + 2-Dehydropantoate (R01226, EC 2.1.2.11). Catalysed by 3-methyl-2-oxobutanoate hydroxymethyltransferase: panB (NJ69_00370).
(3) 2-Dehydropantoate => (R)-Pantoate. (R)-Pantoate + NADP+ <=> 2-Dehydropantoate + NADPH + H+ (R02472, EC 1.1.1.169). Catalysed by 2-dehydropantoate 2-reductase: NJ69_04850, NJ69_13520.
(4) New starting compound: L-Aspartate => beta-Alanine. Reaction R00489. No gene is listed for this step.
(5) (R)-Pantoate + beta-Alanine => Pantothenate. ATP + (R)-Pantoate + beta-Alanine <=> AMP + Diphosphate + Pantothenate (R02473, EC 6.3.2.1). Catalysed by pantoate--beta-alanine ligase: NJ69_00365.

[C1-unit interconversion, prokaryotes (module M00140, partly present)]
(1) Tetrahydrofolate => 5,10-Methylenetetrahydrofolate. 5,10-Methylenetetrahydrofolate + Glycine + H2O <=> Tetrahydrofolate + L-Serine (R00945, EC 2.1.2.1). Catalysed by glycine hydroxymethyltransferase: glyA (NJ69_14860), glyA (NJ69_16960).
(2) 5,10-Methylenetetrahydrofolate <=> 5,10-Methenyltetrahydrofolate. 5,10-Methylenetetrahydrofolate + NADP+ <=> 5,10-Methenyltetrahydrofolate + NADPH (R01220, EC 1.5.1.5). Catalysed by methylenetetrahydrofolate dehydrogenase (NADP+) / methenyltetrahydrofolate cyclohydrolase: NJ69_04695.
(3) 5,10-Methenyltetrahydrofolate <=> 10-Formyltetrahydrofolate. 5,10-Methenyltetrahydrofolate + H2O <=> 10-Formyltetrahydrofolate + H+ (R01655, EC 3.5.4.9). Catalysed by methylenetetrahydrofolate dehydrogenase (NADP+) / methenyltetrahydrofolate cyclohydrolase: NJ69_04695.
(4) 10-Formyltetrahydrofolate => Tetrahydrofolate. Reaction R00943. No gene is listed for this step.

[Further reactions]
- Demethylmenaquinol => Menaquinol. Demethylmenaquinol + S-Adenosyl-L-methionine <=> Menaquinol + S-Adenosyl-L-homocysteine (R09736, EC 2.1.1.163). Catalysed by demethylmenaquinone methyltransferase / 2-methoxy-6-polyprenyl-1,4-benzoquinol methylase: ubiE.
- Coproporphyrin III => Fe-coproporphyrin III. Fe-coproporphyrin III + 2 H+ <=> Coproporphyrin III + Fe2+ (R11329, EC 4.99.1.9). Catalysed by protoporphyrin/coproporphyrin ferrochelatase: NJ69_14490.
- D-Glucose 1-phosphate => UDP-glucose. UTP + D-Glucose 1-phosphate <=> Diphosphate + UDP-glucose (R00289, EC 2.7.7.9). Catalysed by UTP--glucose-1-phosphate uridylyltransferase: NJ69_09635.
- UDP-glucose => UDP-glucuronate. UDP-glucose + H2O + 2 NAD+ <=> UDP-glucuronate + 2 NADH + 2 H+ (R00286, EC 1.1.1.22). Catalysed by UDPglucose 6-dehydrogenase: NJ69_07165, NJ69_08700, NJ69_09640.
- L-Glutamine => Carbamoyl phosphate. 2 ATP + L-Glutamine + HCO3- + H2O <=> 2 ADP + Orthophosphate + L-Glutamate + Carbamoyl phosphate (R00575, EC 6.3.5.5). Catalysed by carbamoyl-phosphate synthase large subunit: carB (NJ69_00250); carbamoyl-phosphate synthase small subunit: NJ69_00245.
- Carbamoyl phosphate => N-Carbamoyl-L-aspartate. Carbamoyl phosphate + L-Aspartate <=> Orthophosphate + N-Carbamoyl-L-aspartate (R01397, EC 2.1.3.2). Catalysed by aspartate carbamoyltransferase catalytic subunit: pyrB (NJ69_20855).
- N-Carbamoyl-L-aspartate => (S)-Dihydroorotate. (S)-Dihydroorotate + H2O <=> N-Carbamoyl-L-aspartate (R01993, EC 3.5.2.3). Catalysed by dihydroorotase: NJ69_02355, NJ69_07680, NJ69_20850.
- Orotate + 5-Phospho-alpha-D-ribose 1-diphosphate => Orotidine 5'-phosphate. Orotidine 5'-phosphate + Diphosphate <=> Orotate + 5-Phospho-alpha-D-ribose 1-diphosphate (R01870, EC 2.4.2.10). Catalysed by orotate phosphoribosyltransferase: pyrE (NJ69_18430).
- Orotidine 5'-phosphate => UMP. Orotidine 5'-phosphate <=> UMP + CO2 (R00965, EC 4.1.1.23). Catalysed by orotidine-5'-phosphate decarboxylase: NJ69_11645.
- 8-Amino-7-(carboxyamino)nonanoate => Dethiobiotin. 8-Amino-7-(carboxyamino)nonanoate + ATP <=> Dethiobiotin + ADP + Orthophosphate (R12934, EC 6.3.3.3). Catalysed by dethiobiotin synthetase: NJ69_16745.
- Chorismate => 4-Amino-4-deoxychorismate. Chorismate + L-Glutamine <=> 4-Amino-4-deoxychorismate + L-Glutamate (R01716, EC 2.6.1.85). Catalysed by para-aminobenzoate synthetase component I: pabB (NJ69_04870).
- 4-Amino-4-deoxychorismate => 4-Aminobenzoate. 4-Amino-4-deoxychorismate <=> 4-Aminobenzoate + Pyruvate (R05553, EC 4.1.3.38). Catalysed by 4-amino-4-deoxychorismate lyase: NJ69_03765.
- Phylloquinone => Phylloquinol. Phylloquinone + NADH + H+ <=> Phylloquinol + NAD+ (R03816, EC 1.6.5.2). Catalysed by NAD(P)H dehydrogenase (quinone): NJ69_06800; NAD(P)H dehydrogenase (quinone): NJ69_02750.
- Heme => Heme O. Heme + H2O + trans,trans-Farnesyl diphosphate <=> Heme O + Diphosphate (R07411, EC 2.5.1.141). Catalysed by heme o synthase: NJ69_00830.
- GTP => 7,8-Dihydroneopterin 3'-triphosphate. GTP + H2O <=> 7,8-Dihydroneopterin 3'-triphosphate + Formate (R00424, EC 3.5.4.16). Catalysed by GTP cyclohydrolase IA: NJ69_11600; GTP cyclohydrolase IB: NJ69_19260.
- 7,8-Dihydroneopterin 3'-triphosphate => 6-Pyruvoyltetrahydropterin. 7,8-Dihydroneopterin 3'-triphosphate <=> 6-Pyruvoyltetrahydropterin + Triphosphate (R04286, EC 4.2.3.12). Catalysed by 6-pyruvoyltetrahydropterin/6-carboxytetrahydropterin synthase: NJ69_04930.
- 4-Methyl-5-(2-phosphooxyethyl)thiazole + 4-Amino-5-hydroxymethyl-2-methylpyrimidine diphosphate => Thiamin monophosphate. 4-Amino-5-hydroxymethyl-2-methylpyrimidine diphosphate + 4-Methyl-5-(2-phosphooxyethyl)thiazole <=> Diphosphate + Thiamin monophosphate (R03223, EC 2.5.1.3). Catalysed by thiamine-phosphate pyrophosphorylase: NJ69_15535.
- Menaquinone => Menaquinol. Menaquinone + H+ + NADH <=> Menaquinol + NAD+ (R02964, EC 1.6.5.2). Catalysed by NAD(P)H dehydrogenase (quinone): NJ69_06800; NAD(P)H dehydrogenase (quinone): NJ69_02750.
- NAD+ => NADP+. ATP + NAD+ <=> ADP + NADP+ (R00104, EC 2.7.1.23). Catalysed by NAD+ kinase: ppnK (NJ69_04015).
- Dihydrofolate <=> Folate. Dihydrofolate + NAD+ <=> Folate + NADH + H+ (R02235, EC 1.5.1.3). Catalysed by dihydrofolate reductase: NJ69_17860.
- Folate => Tetrahydrofolate. Tetrahydrofolate + 2 NAD+ <=> Folate + 2 NADH + 2 H+ (R00937, EC 1.5.1.3). Catalysed by dihydrofolate reductase: NJ69_17860.
- Tetrahydrofolate <=> THF-L-glutamate. ATP + Tetrahydrofolate + L-Glutamate <=> ADP + Orthophosphate + THF-L-glutamate (R00942, EC 6.3.2.17). Catalysed by dihydrofolate synthase / folylpolyglutamate synthase: NJ69_03930.
- Folate => Tetrahydrofolate. Tetrahydrofolate + 2 NADP+ <=> Folate + 2 NADPH + 2 H+ (R00940, EC 1.5.1.3). Catalysed by dihydrofolate reductase: NJ69_17860.
- Dihydrofolate <=> Folate. Dihydrofolate + NADP+ <=> Folate + NADPH + H+ (R02236, EC 1.5.1.3). Catalysed by dihydrofolate reductase: NJ69_17860.
- UDP-glucuronate <=> UDP-D-galacturonate (R01385, EC 5.1.3.6). Catalysed by UDP-glucuronate 4-epimerase: NJ69_07160.
- 4-Amino-5-hydroxymethyl-2-methylpyrimidine => 4-Amino-2-methyl-5-(phosphooxymethyl)pyrimidine. ATP + 4-Amino-5-hydroxymethyl-2-methylpyrimidine <=> ADP + 4-Amino-2-methyl-5-(phosphooxymethyl)pyrimidine (R03471, EC 2.7.1.49). Catalysed by hydroxymethylpyrimidine/phosphomethylpyrimidine kinase: NJ69_15530.
- Enzyme N6-(dihydrolipoyl)lysine <=> Enzyme N6-(lipoyl)lysine. Enzyme N6-(dihydrolipoyl)lysine + NAD+ <=> Enzyme N6-(lipoyl)lysine + NADH + H+ (R07618, EC 1.8.1.4). Catalysed by dihydrolipoyl dehydrogenase: NJ69_10120, NJ69_11175.
- Pyridoxal <=> Pyridoxal phosphate. ATP + Pyridoxal <=> ADP + Pyridoxal phosphate (R00174, EC 2.7.1.35). Catalysed by pyridoxine kinase: NJ69_19290.
- L-Methionine => S-Adenosyl-L-methionine. Orthophosphate + Diphosphate + S-Adenosyl-L-methionine <=> ATP + L-Methionine + H2O (R00177, EC 2.5.1.6). Catalysed by S-adenosylmethionine synthetase: NJ69_20995.
- Nicotinamide => Nicotinate. Nicotinamide + H2O <=> Nicotinate + Ammonia (R01268, EC 3.5.1.19). Catalysed by nicotinamidase/pyrazinamidase: NJ69_05790.
- Nicotinate => Nicotinate D-ribonucleotide. Nicotinate D-ribonucleotide + Diphosphate + ADP + Orthophosphate <=> Nicotinate + 5-Phospho-alpha-D-ribose 1-diphosphate + ATP + H2O + H+ (R01724, EC 6.3.4.21). Catalysed by nicotinate phosphoribosyltransferase: NJ69_05785, NJ69_21525.
- Cob(I)alamin => Cobamide coenzyme. ATP + Cob(I)alamin <=> Triphosphate + Cobamide coenzyme (R01492, EC 2.5.1.17). Catalysed by cob(I)alamin adenosyltransferase: NJ69_13530; cob(I)alamin adenosyltransferase: NJ69_12260.
- Pyridoxine <=> Pyridoxine phosphate. ATP + Pyridoxine <=> ADP + Pyridoxine phosphate (R01909, EC 2.7.1.35). Catalysed by pyridoxine kinase: NJ69_19290.
- 3-(4-Hydroxyphenyl)pyruvate => Homogentisate. 3-(4-Hydroxyphenyl)pyruvate + Oxygen <=> Homogentisate + CO2 (R02521, EC 1.13.11.27). Catalysed by 4-hydroxyphenylpyruvate dioxygenase: NJ69_07455.
- L-Cysteine => [Enzyme]-S-sulfanylcysteine. [Enzyme]-cysteine + L-Cysteine <=> [Enzyme]-S-sulfanylcysteine + L-Alanine (R07460, EC 2.8.1.7). Catalysed by cysteine desulfurase: NJ69_01030, NJ69_09745.
- Reduced FMN => Dimethylbenzimidazole. Reduced FMN + Oxygen <=> Dimethylbenzimidazole + D-Erythrose 4-phosphate + H2O (R09083, EC 1.13.11.79). Catalysed by 5,6-dimethylbenzimidazole synthase: NJ69_12250.
- 7,8-Dihydrobiopterin => Tetrahydrobiopterin. Tetrahydrobiopterin + NADP+ <=> 7,8-Dihydrobiopterin + NADPH + H+ (R11765, EC 1.5.1.3). Catalysed by dihydrofolate reductase: NJ69_17860.
- THF-polyglutamate <=> THF-polyglutamate. ATP + THF-polyglutamate(n) + L-Glutamate <=> ADP + Orthophosphate + THF-polyglutamate(n+1) (R04241, EC 6.3.2.17). Catalysed by dihydrofolate synthase / folylpolyglutamate synthase: NJ69_03930.

[Modules complete in this genome]
- Riboflavin biosynthesis, plants and bacteria, GTP => riboflavin/FMN/FAD (M00125)
- Tetrahydrofolate biosynthesis, GTP => THF (M00126)
- Adenine ribonucleotide biosynthesis, IMP => ADP,ATP (M00049)
- Pyrimidine ribonucleotide biosynthesis, UMP => UDP/UTP,CDP/CTP (M00052)
- NAD biosynthesis, aspartate => quinolinate => NAD (M00115)
- Ubiquinone biosynthesis, prokaryotes, chorismate (+ polyprenyl-PP) => ubiquinol (M00117)
- Glutathione biosynthesis, glutamate => glutathione (M00118)
- Coenzyme A biosynthesis, pantothenate => CoA (M00120)
- Heme biosynthesis, plants and bacteria, glutamate => heme (M00121)
- Cobalamin biosynthesis, cobyrinate a,c-diamide => cobalamin (M00122)
- Biotin biosynthesis, pimeloyl-ACP/CoA => biotin (M00123)
- Pyridoxal phosphate biosynthesis, erythrose-4P => pyridoxal-P (M00124)
- Siroheme biosynthesis, glutamyl-tRNA => siroheme (M00846)
- Lipoic acid biosynthesis, plants and bacteria, octanoyl-ACP => dihydrolipoyl-E2/H (M00881)
- Molybdenum cofactor biosynthesis, GTP => molybdenum cofactor (M00880)
